Pantothenate and CoA biosynthesis in an organism or community that the file does not name
Subsystem of bin10.mdl (vicru93/Community-scale-metabolic-modelling-in-AD), a genome-scale metabolic model of an organism or community that the file does not name. It holds 12 reactions and 12 genes.
The model file names no subsystems; reactions are grouped by the subsystem or pathway that their identifiers have in BiGG, VMH, KEGG or MetaCyc, so a group may be only a fragment of its pathway.

1. ATP:pantothenate 4'-phosphotransferase, EC 2.7.1.33
   ATP + PAN → ADP + H+ + 4-phosphopantothenate  (cytosol)
   Genes: bin10.fa_assembly.RAST.CDS.1133 and bin10.fa_assembly.RAST.CDS.1133_mRNA
   Rhea 16376, 16374; KEGG R03018; MetaNetX MNXR139165, MNXR103050

2. (R)-4'-Phosphopantothenate:L-cysteine ligase, EC 6.3.2.5
   CTP + L-Cysteine + 4-phosphopantothenate → PPi + CMP + 2 H+ + (R)-4'-Phosphopantothenoyl-L-cysteine  (cytosol)
   Genes: bin10.fa_assembly.RAST.CDS.1118
   Rhea 19400, 19398; KEGG R04231; MetaNetX MNXR103119

3. N-[(R)-4'-Phosphopantothenoyl]-L-cysteine carboxy-lyase, EC 4.1.1.36
   H+ + (R)-4'-Phosphopantothenoyl-L-cysteine → CO2 + Phosphopantetheine  (cytosol)
   Genes: bin10.fa_assembly.RAST.CDS.1118
   Rhea 16794, 16796; KEGG R03269; MetaNetX MNXR103098, MNXR138714

4. ATP:pantetheine-4'-phosphate adenylyltransferase, EC 2.7.7.3
   ATP + Phosphopantetheine → PPi + Dephospho-CoA  (cytosol)
   Genes: bin10.fa_assembly.RAST.CDS.1314_mRNA and bin10.fa_assembly.RAST.CDS.1314
   Rhea 19804, 19802; KEGG R03035; MetaNetX MNXR95892, MNXR138056

5. ATP:dephospho-CoA 3'-phosphotransferase, EC 2.7.1.24
   ATP + Dephospho-CoA → ADP + CoA + H+  (cytosol)
   Genes: bin10.fa_assembly.RAST.CDS.812 and bin10.fa_assembly.RAST.CDS.812_mRNA
   Rhea 18248, 18246; KEGG R00130; MetaNetX MNXR97762

6. (R)-4'-Phosphopantothenate:L-cysteine ligase, EC 6.3.2.5, 6.3.2.51
   ATP + L-Cysteine + 4-phosphopantothenate → PPi + AMP + 2 H+ + (R)-4'-Phosphopantothenoyl-L-cysteine  (cytosol)
   Genes: bin10.fa_assembly.RAST.CDS.1118
   Rhea 25157, 25159; KEGG R04230; MetaNetX MNXR103120

7. ATP:pantothenate 4'-phosphotransferase, EC 2.7.1.33
   ATP + N-Pantothenoylcysteine → ADP + H+ + (R)-4'-Phosphopantothenoyl-L-cysteine  (cytosol)
   Genes: bin10.fa_assembly.RAST.CDS.1133 and bin10.fa_assembly.RAST.CDS.1133_mRNA
   KEGG R04391; MetaNetX MNXR95866

8. ATP:pantothenate 4'-phosphotransferase, EC 2.7.1.33, 2.7.1.34
   ATP + Pantetheine → ADP + H+ + Phosphopantetheine  (cytosol)
   Genes: bin10.fa_assembly.RAST.CDS.1133 and bin10.fa_assembly.RAST.CDS.1133_mRNA
   Rhea 22475; KEGG R02971; MetaNetX MNXR138055, MNXR95885

9. 2,3-Dihydroxy-3-methylbutanoate:NADP+ oxidoreductase (isomerizing), EC 1.1.1.86
   NADPH + H+ + ALCTT ⇌ NADP + 2,3-Dihydroxy-isovalerate  (cytosol)
   Genes: bin10.fa_assembly.RAST.CDS.278
   KEGG R03051; MetaNetX MNXR107913

10. 2,3-Dihydroxy-3-methylbutanoate hydro-lyase, EC 4.2.1.9
   2,3-Dihydroxy-isovalerate → H2O + 3-Methyl-2-oxobutanoate  (cytosol)
   Genes: bin10.fa_assembly.RAST.CDS.836 and bin10.fa_assembly.RAST.CDS.836_mRNA
   Rhea 20939, 24810; KEGG R01209; MetaNetX MNXR106867

11. 5,10-Methylenetetrahydrofolate:3-methyl-2-oxobutanoate hydroxymethyltransferase, EC 2.1.2.11
   H2O + 3-Methyl-2-oxobutanoate + 5-10-Methylenetetrahydrofolate ⇌ Tetrahydrofolate + 2-Dehydropantoate  (cytosol)
   Genes: bin10.fa_assembly.RAST.CDS.1115 and bin10.fa_assembly.RAST.CDS.1115_mRNA
   Rhea 11827; KEGG R01226; MetaNetX MNXR141870, MNXR139028

12. CoA:apo-[acyl-carrier-protein] pantetheinephosphotransferase, EC 2.7.8.-, 2.7.8.7
   CoA + apo-ACP → Adenosine 3-5-bisphosphate + ACP  (cytosol)
   Rhea 12071; KEGG R01625; MetaNetX MNXR107095, MNXR95403

Genes: bin10.fa_assembly.RAST.CDS.1118, bin10.fa_assembly.RAST.CDS.836, bin10.fa_assembly.RAST.CDS.836_mRNA, bin10.fa_assembly.RAST.CDS.812, bin10.fa_assembly.RAST.CDS.812_mRNA, bin10.fa_assembly.RAST.CDS.1314_mRNA, bin10.fa_assembly.RAST.CDS.1314, bin10.fa_assembly.RAST.CDS.1133, bin10.fa_assembly.RAST.CDS.1133_mRNA, bin10.fa_assembly.RAST.CDS.1115, bin10.fa_assembly.RAST.CDS.1115_mRNA, bin10.fa_assembly.RAST.CDS.278